Pathway: RNA degradation - Chlamydia trachomatis G/SotonG1
KEGG pathway ctrg03018
Organism: Chlamydia trachomatis G/SotonG1 (Prokaryotes > Bacteria > Chlamydiota > Chlamydia)
Projected from a reference pathway through KEGG orthologs, so not all of it need apply to this organism.
Class: Genetic Information Processing > Folding, sorting and degradation

Genes:
SOTONG1_00621: enolase [K01689; EC 4.2.1.11]
SOTONG1_00900: polynucleotide phosphorylase/polyadenylase [K00962; EC 2.7.7.8]
SOTONG1_00417: exoribonuclease R [K12573; EC 3.1.13.1]
SOTONG1_00521: hypothetical protein [K03628]
SOTONG1_00210: diphosphate--fructose-6-phosphate 1-phosphotransferase [K00850; EC 2.7.1.11]
SOTONG1_00416: molecular chaperone DnaK [K04043]
SOTONG1_00111: chaperonin GroEL [K04077; EC 5.6.1.7]
SOTONG1_00430: poly(A) polymerase I [K00970; EC 2.7.7.19]
SOTONG1_00749: tRNA CCA-pyrophosphorylase [K00974; EC 2.7.7.72, 3.1.3.-, 3.1.4.-]
